One subsystem of Path2Models BMID000000140220, a genome-scale metabolic model of Chromobacterium violaceum (strain ATCC 12472 / DSM 30191 / JCM 1249 / NBRC 12614 / NCIMB 9131 / NCTC 9757): 15 reactions and 24 genes.
The model assigns no subsystems; reactions are grouped by the KEGG pathway of their KEGG reaction, so a group may be only a fragment of its pathway. Arrows are two-way because the pipeline did not curate directions.

1. UDP-N-acetylmuramoyl-L-alanyl-D-glutamyl-meso-2,6-diaminoheptanedioate:D-alanyl-D-alanine ligase(ADP-forming), EC 6.3.2.10, 6.3.2.15
   H(+) + UDP-N-acetylmuramoyl-L-alanyl-D-glutamyl-6-carboxy-L-lysyl-D-alanyl-D-alanine + ADP + phosphate <-> UDP-N-acetylmuramoyl-L-alanyl-D-gamma-glutamyl-meso-2,6-diaminoheptanedioate(4-) + ATP + D-alanyl-D-alanine  (intracellular)
   Genes: CV_RS21575 or MetaCyc_GHUD_4468_MONOMER

2. D-alanine:D-alanine ligase (ADP-forming), EC 6.3.2.4
   H(+) + D-alanyl-D-alanine + ADP + phosphate <-> 2 D-alanine zwitterion + ATP  (intracellular)
   Genes: ddlA or CV_RS21545 or MetaCyc_GHUD_2528_MONOMER or MetaCyc_GHUD_4462_MONOMER

3. UDP-N-acetylmuramoyl-L-alanyl-D-glutamyl-L-lysine:alanyl-D-alanine ligase (ADP-forming), EC 6.3.2.10
   H(+) + ADP + UDP-N-acetyl-alpha-D-muramoyl-L-alanyl-gamma-D-glutamyl-L-lysyl-D-alanyl-D-alanine + phosphate <-> ATP + D-alanyl-D-alanine + UDP-N-acetylmuramoyl-L-alanyl-D-gamma-glutamyl-L-lysine(3-)  (intracellular)
   Genes: CV_RS21575

4. UDP-N-acetylmuramoyl-L-alanyl-D-glutamate:(L)-meso-2,6-diaminoheptanedioate gamma-ligase (ADP-forming), EC 6.3.2.13
   H(+) + UDP-N-acetylmuramoyl-L-alanyl-D-gamma-glutamyl-meso-2,6-diaminoheptanedioate(4-) + ADP + phosphate <-> ATP + meso-2,6-diaminopimelic acid dizwitterion + UDP-N-acetylmuramoyl-L-alanyl-D-glutamate(4-)  (intracellular)
   Genes: CV_RS21580 or MetaCyc_GHUD_4469_MONOMER

5. UDP-N-acetylmuramoyl-L-alanine:D-glutamate ligase(ADP-forming), EC 6.3.2.9
   H(+) + ADP + phosphate + UDP-N-acetylmuramoyl-L-alanyl-D-glutamate(4-) <-> UDP-N-acetylmuramoyl-L-alaninate(3-) + ATP + D-glutamate  (intracellular)
   Genes: murD or MetaCyc_GHUD_4466_MONOMER

6. UDP-N-acetylmuramate:L-alanine ligase (ADP-forming), EC 6.3.2.8
   H(+) + UDP-N-acetylmuramoyl-L-alaninate(3-) + ADP + phosphate <-> ATP + L-alanine zwitterion + UDP-N-acetyl-alpha-D-muramate  (intracellular)
   Genes: murC or MetaCyc_GHUD_4463_MONOMER

7. UDP-N-acetylmuramate:NADP+ oxidoreductase, EC 1.1.1.158
   H(+) + NADH(2-) + UDP-N-acetyl-3-O-(1-carboxylatovinyl)-alpha-D-glucosamine <-> UDP-N-acetyl-alpha-D-muramate + NAD(+)  (intracellular)
   Genes: murB

8. UDP-N-acetylmuramate:NADP+ oxidoreductase, EC 1.1.1.158
   H(+) + UDP-N-acetyl-3-O-(1-carboxylatovinyl)-alpha-D-glucosamine + NADPH <-> NADP(+) + UDP-N-acetyl-alpha-D-muramate  (intracellular)
   Genes: murB or MetaCyc_GHUD_1639_MONOMER

9. undecaprenyl-diphosphate phosphohydrolase, EC 3.6.1.27
   H2O + Undecaprenyl diphosphate <-> H(+) + ditrans,octacis-undecaprenyl phosphate + phosphate  (intracellular)
   Genes: CV_RS06480 or CV_RS09435 or MetaCyc_GHUD_1984_MONOMER

10. UDPMurAc(oyl-L-Ala-D-gamma-Glu-L-Lys-D-Ala-D-Ala):undecaprenyl-phosphate phospho-N-acetylmuramoyl-pentapeptide-transferase, EC 2.7.8.13
   undecaprenyldiphosphonato-N-acetylmuramoyl-L-alanyl-D-gamma-glutamyl-L-lysyl-D-alanyl-D-alanine + UMP(2-) <-> UDP-N-acetyl-alpha-D-muramoyl-L-alanyl-gamma-D-glutamyl-L-lysyl-D-alanyl-D-alanine + ditrans,octacis-undecaprenyl phosphate  (intracellular)
   Genes: mraY

11. UDP-N-acetylmuramoyl-L-alanyl-gamma-D-glutamyl-meso-2,6-diaminopimeloyl-D-alanyl-D-alanine:undecaprenyl-phosphate phospho-N-acetylmuramoyl-pentapeptide-transferase, EC 2.7.8.13
   UDP-N-acetylmuramoyl-L-alanyl-D-glutamyl-6-carboxy-L-lysyl-D-alanyl-D-alanine + ditrans,octacis-undecaprenyl phosphate <-> N-acetylmuramoyl-L-alanyl-D-glutamyl-meso-2,6-diaminopimelyl-D-alanyl-D-alanine-diphosphoundecaprenol + UMP(2-)  (intracellular)
   Genes: mraY or MetaCyc_GHUD_4467_MONOMER

12. UDP-N-acetyl-D-glucosamine:undecaprenyl-diphospho-N-acetylmuramoyl-L-alanyl-gamma-D-glutamyl-meso-2,6-diaminopimeloyl-D-alanyl-D-alanine 4-beta-N-acetylglucosaminlytransferase, EC 2.4.1.227
   H(+) + N-acetylmuramoyl-L-alanyl-D-glutamyl-meso-2,6-diaminopimelyl-D-alanyl-D-alanine-diphosphoundecaprenyl-N-acetylglucosamine + UDP <-> N-acetylmuramoyl-L-alanyl-D-glutamyl-meso-2,6-diaminopimelyl-D-alanyl-D-alanine-diphosphoundecaprenol + UDP-N-acetyl-alpha-D-glucosamine(2-)  (intracellular)
   Genes: murG or MetaCyc_GHUD_4464_MONOMER

13. Phosphoenolpyruvate:UDP-N-acetyl-D-glucosamine 1-carboxyvinyl-transferase, EC 2.5.1.7
   UDP-N-acetyl-alpha-D-glucosamine(2-) + phosphoenolpyruvate <-> UDP-N-acetyl-3-O-(1-carboxylatovinyl)-alpha-D-glucosamine + phosphate  (intracellular)
   Genes: murA or MetaCyc_GHUD_445_MONOMER

14. UDP-N-acetyl-D-glucosamine:N-acetyl-alpha-D-muramyl(oyl-L-Ala-gamma-D-Glu-L-Lys-D-Ala-D-Ala)-diphosphoundecaprenol 4-beta-N-acetylglucosaminlytransferase, EC 2.4.1.227
   H(+) + undecaprenyldiphosphonato-N-acetyl-(N-acetylglucosaminyl)muramoyl-L-alanyl-gamma-D-glutamyl-L-lysyl-D-alanyl-D-alanine + UDP <-> undecaprenyldiphosphonato-N-acetylmuramoyl-L-alanyl-D-gamma-glutamyl-L-lysyl-D-alanyl-D-alanine + UDP-N-acetyl-alpha-D-glucosamine(2-)  (intracellular)
   Genes: murG

15. ATP:undecaprenol phosphotransferase, EC 2.7.1.66
   H(+) + ADP + ditrans,octacis-undecaprenyl phosphate <-> ATP + di-trans,poly-cis-undecaprenol  (intracellular)
   Genes: MetaCyc_GHUD_1365_MONOMER

Subsystem: Peptidoglycan biosynthesis